Latilactobacillus_sakei_ELA214065__testmultiplegenomes_RAST_fbamodel_SEED_model (TheMEMOLab/SalmonMicrobialGenomeAtlas_SMGA): Galactose metabolism
Organism: Latilactobacillus sakei
11 reactions and 8 genes.
The model file names no subsystems; reactions are grouped by the subsystem or pathway that their identifiers have in BiGG, VMH, KEGG or MetaCyc, so a group may be only a fragment of its pathway.

reaction | equation | compartment | EC | gene rule | PMID
ATP:D-tagatose-6-phosphate 1-phosphotransferase | ATP + D-Tagatose 6-phosphate <-> ADP + H+ + D-Tagatose 1,6-biphosphate | cytosol_0 | 2.7.1.11, 2.7.1.144, 2.7.1.56 | Latilactobacillus_sakei_ELA214065__testmultiplegenomes.RAST.CDS.127 | -
UDPglucose 4-epimerase | UDP-glucose <-> UDP-galactose | cytosol_0 | 5.1.3.2 | Latilactobacillus_sakei_ELA214065__testmultiplegenomes.RAST.CDS.1285 or Latilactobacillus_sakei_ELA214065__testmultiplegenomes.RAST.CDS.393 | -
UDPglucose:alpha-D-galactose-1-phosphate uridylyltransferase | UDP-glucose + D-Galactose 1-phosphate <-> UDP-galactose + Glucose-1-phosphate | cytosol_0 | 2.7.7.12 | Latilactobacillus_sakei_ELA214065__testmultiplegenomes.RAST.CDS.392 | -
N-Acetyl-D-galactosamine 6-phosphate amidohydrolase | H2O + N-Acetyl-D-galactosamine 6-phosphate <-> Acetate + D-Galactosamine 6-phosphate | cytosol_0 | 3.5.1.25 | Latilactobacillus_sakei_ELA214065__testmultiplegenomes.RAST.CDS.962 | -
a-galactosidase (stachyose) | H2O + Stachyose -> Galactose + Melitose | cytosol_0 | 3.2.1.22 | Latilactobacillus_sakei_ELA214065__testmultiplegenomes.RAST.CDS.502 | -
melibiose galactohydrolase | H2O + Melibiose <-> D-Glucose + Galactose | cytosol_0 | 3.2.1.22 | Latilactobacillus_sakei_ELA214065__testmultiplegenomes.RAST.CDS.502 | -
ATP:D-galactose 1-phosphotransferase | ATP + Galactose -> ADP + H+ + D-Galactose 1-phosphate | cytosol_0 | 2.7.1.6 | Latilactobacillus_sakei_ELA214065__testmultiplegenomes.RAST.CDS.394 | -
UTP alpha D galactose 1 phosphate uridylyltransferase | UTP + D-Galactose 1-phosphate -> PPi + UDP-galactose | cytosol_0 | 2.7.7.10 | Latilactobacillus_sakei_ELA214065__testmultiplegenomes.RAST.CDS.392 | -
Raffinose galactohydrolase | H2O + Melitose -> Sucrose + Galactose | cytosol_0 | 3.2.1.22 | Latilactobacillus_sakei_ELA214065__testmultiplegenomes.RAST.CDS.502 | -
sucrose glucohydrolase | H2O + Sucrose -> D-Glucose + D-Fructose | cytosol_0 | 3.2.1.10, 3.2.1.20, 3.2.1.48 | Latilactobacillus_sakei_ELA214065__testmultiplegenomes.RAST.CDS.504 | -
rxn03838 | H2O + Manninotriose -> Galactose + Melibiose | cytosol_0 | 3.2.1.22 | Latilactobacillus_sakei_ELA214065__testmultiplegenomes.RAST.CDS.502 | -

Genes: Latilactobacillus_sakei_ELA214065__testmultiplegenomes.RAST.CDS.127, Latilactobacillus_sakei_ELA214065__testmultiplegenomes.RAST.CDS.1285, Latilactobacillus_sakei_ELA214065__testmultiplegenomes.RAST.CDS.393, Latilactobacillus_sakei_ELA214065__testmultiplegenomes.RAST.CDS.504, Latilactobacillus_sakei_ELA214065__testmultiplegenomes.RAST.CDS.502, Latilactobacillus_sakei_ELA214065__testmultiplegenomes.RAST.CDS.392, Latilactobacillus_sakei_ELA214065__testmultiplegenomes.RAST.CDS.962, Latilactobacillus_sakei_ELA214065__testmultiplegenomes.RAST.CDS.394